Exchange/demand reaction in Escherichia coli DEC8E
Subsystem of AGORA2 Escherichia coli DEC8E, a genome-scale metabolic model of Escherichia coli DEC8E, version 2.01. It holds 584 reactions and 113 genes.

1. Demand for ATP, Cytosolic (DM_atp_c_)
   ATP + Water -> ADP + proton + hydrogenphosphate  (cytosol)

2. DNA replication (dreplication)
   -> DNA replication  (cytosol)
   Genes: BE87_RS03100 and unknown gene and (WP_000059105.1 or BE87_RS03095) and unknown gene and BE87_RS09550 and BE87_RS06370 and unknown gene and BE87_RS06400 and unknown genes and BE87_RS20085 and BE87_RS02360 and (BE87_RS01675 or WP_000126699.1) and unknown gene and BE87_RS17215 and BE87_RS20810 and BE87_RS16060 and BE87_RS23555 and BE87_RS22325 and (WP_001281242.1 or BE87_RS10360) and unknown gene and (WP_000072067.1 or BE87_RS03110) and (BE87_RS06205 or WP_000918826.1 or WP_000761765.1 or WP_000710149.1)

3. Protein biosynthesis (pbiosynthesis)
   -> Protein biosynthesis  (cytosol)
   Genes: BE87_RS05015 and BE87_RS04960 and BE87_RS05020 and BE87_RS03435 and BE87_RS05010 and (BE87_RS05045 or BE87_RS21650) and BE87_RS0127165 and BE87_RS22305 and BE87_RS03815 and BE87_RS09610 and BE87_RS00645 and BE87_RS08680 and BE87_RS00900 and BE87_RS04950 and BE87_RS04905 and unknown gene and BE87_RS00905 and BE87_RS13645 and BE87_RS04990 and BE87_RS05070 and BE87_RS18760 and BE87_RS09090 and BE87_RS05055 and BE87_RS05595 and BE87_RS04995 and BE87_RS08695 and BE87_RS12775 and BE87_RS22400 and BE87_RS04945 and BE87_RS05025 and BE87_RS04955 and BE87_RS04710 and BE87_RS05005 and (BE87_RS05100 or WP_000004477.1) and BE87_RS04940 and BE87_RS13630 and BE87_RS04970 and BE87_RS20075 and BE87_RS05590 and BE87_RS24165 and BE87_RS17265 and BE87_RS24175 and BE87_RS04975 and BE87_RS00910 and BE87_RS03430 and BE87_RS23090 and unknown gene and BE87_RS0124475 and BE87_RS05050 and BE87_RS07385 and BE87_RS04965 and BE87_RS05000 and BE87_RS04985 and BE87_RS05710 and BE87_RS12725 and BE87_RS05405 and BE87_RS03090 and BE87_RS18585 and BE87_RS13635 and BE87_RS24170 and BE87_RS04980 and BE87_RS05060 and BE87_RS05030 and BE87_RS14155 and BE87_RS13640 and (BE87_RS02355 or BE87_RS21645 or BE87_RS17830) and unknown gene and BE87_RS05035 and BE87_RS04910 and unknown gene and BE87_RS03810 and BE87_RS11220 and BE87_RS05400 and BE87_RS20555 and BE87_RS08360 and BE87_RS06210 and BE87_RS13625

4. RNA transcription (rtranscription)
   -> RNA transcription  (cytosol)
   Genes: (BE87_RS05690 or WP_001031055.1) and BE87_RS24155 and BE87_RS05065 and unknown gene and BE87_RS24160 and unknown gene and (WP_000437371.1 or BE87_RS06200) and BE87_RS08690 and BE87_RS08835 and (WP_000239730.1 or BE87_RS03085) and BE87_RS09920 and unknown gene and BE87_RS06255

Boundary reactions, cytosol, leaves the system: 4-Hydroxy-benzyl alcohol; 5-deoxyribose; 5-Methylthio-D-ribose; S-Adenosyl-4-methylthio-2-oxobutanoate; glycolaldehyde; Hydroquinone; Sodium; Biotin; 5-Deoxyadenosine; glycine betaine; KDO(2)-lipid IV(A) with laurate; [ThiS protein].

Boundary reactions, cytosol, both ways: 4,5-dihydroxy-2,3-pentanedione; Produced biomass; 5,6-Dimethylbenzimidazole; Sulfur; Thiocarboxy-[ThiS protein].

Boundary reactions, extracellular space, both ways: 1,5-Diaminopentane; 1-hydroxy S-ibuprofen; 1-hydroxy S-ibuprofen-glucuronide; 1-OH-midazolam-glucuronide; 1-OH-midazolam; 2-Dehydro-3-deoxy-D-gluconate; 2-Demethylmenaquinone 8; 2-hydroxy-atorvastatin-acid / ortho-hydroxy-atorvastatin acid; 2-hydroxy-atorvastatin-acyl-glucuronide; 2-hydroxy-atorvastatin-lactone / ortho-hydroxy-atorvastatin lactone; 2-hydroxy-atorvastatin-lactone-glucuronide; 2-hydroxy-S-ibuprofen; 2-hydroxy S-ibuprofen-glucuronide; 2-Oxobutanoate; 2-Hydroxycarbamazepine; 2-Hydroxy Carbamazepine Glucuronide; 2-Hydroxymetronidazole; 2-Hydroxymetronidazole Glucuronide; (3,4-dihydroxyphenyl)acetate; L-dopa; 3-hydroxy S-ibuprofen; 3-hydroxy S-ibuprofen-glucuronide; 3-Hydroxyphenylacetate; 3-methoxy-acetaminophen; 3-Hydroxycarbamazepine; 3-Hydroxy Carbamazepine Glucuronide; 3-Hydroxydesloratadine; 3-Hydroxydesloratadine Glucuronide; 3-Hydroxy N-Desethylamiodarone (3-Hydroxy_MDEA) (M8); 3-Hydroxy N-Desethylamiodarone Glucuronide (3-Hydroxy_MDEA_Glc) (M15); 3-Hydroxymorphinan; 3-Hydroxymorphinan O-Glucuronide; 4-Aminobutanoate; 4-Aminobenzoate; 4-Dehydroxytempol; 4-Dehydroxytempol 1-O-Glucuronide; 4-OH-midazolam-glucuronide; (4-hydroxyphenyl)acetaldehyde; 4-Hydroxydiclofenac; 4-Hydroxydiclofenac Glucuronide; 4-Hydroxybenzyl Ketoprofen; 4-Hydroxybenzyl Ketoprofen Glucuronide; 4-Hydroxy Levamisole (M1); 4-Hydroxy Levamisole Glucuronide; 4-Hydroxymethamphetamine; 4-Hydroxymethamphetamine Glucuronide; 4-Hydroxypropanolol; 4-Hydroxypropranolol Glucuronide; 4-Hydroxytriazolam; 4-Hydroxy Triazolam Glucuronide; 4-Hydroxyvoriconazole; 4-Hydroxyvoriconazole Glucuronide; 4-OH-midazolam; 5-Aminosalicylic Acid (Mesalamine); 5-Fluorouracil; 5-Methyltetrahydrofolate; 5-Hydroxy-Sulfapyridine; 5-Hydroxy-Sulfapyridine-O-Glucuronide; 5-hydroxy-fluvastatin; 5-hydroxy-fluvastatin-glucuronide; 6-beta-OH-gliclazide; 6-beta-OH-gliclazide-glucuronide; 6-hydroxy-fluvastatin; 6-hydroxy-fluvastatin-glucuronide; 7-Aminoclonazepam; 7-beta-OH-gliclazide; 7-beta-OH-gliclazide-glucuronide; 7-Dehydrochenodeoxycholate; 3alpha,12alpha-Dihydroxy-7-oxo-5beta-cholanate; 7-hydroxy-Efavirenz; 7-hydroxy-Efavirenz Glucuronide; 8,14-Dihydroxyefavirenz; 8,14-Dihydroxyefavirenz Glucuronide; 8-hydroxy-Efavirenz; 8-hydroxy-Efavirenz Glucuronide; chenodeoxycholate; L-cysteate(1-); N-Hydroxylated Phenacetin; N-Hydroxylated Phenacetin Glucuronide; R-6-Hydroxywarfarin; R-6-Hydroxywarfarin Glucuronate; R-7-Hydroxywarfarin; R-7-Hydroxy Warfarin Glucuronate; R-8-Hydroxywarfarin; R-8-Hydroxywarfarin Glucuronate; S-4-Hydroxywarfarin; S-4-Hydroxywarfarin Glucuronate; S-6-Hydroxywarfarin; S-6-Hydroxywarfarin Glucuronate; Acetate; N-Acetyl-5-Aminosalicylic Acid; Acetyl 4-Aminobenzoylglycine; Acetyl 4-Aminobenzoylglycine Glucuronide; Acetaldehyde; N-acetyl-D-glucosamine; N-Acetylisoniazid; acetaminophen/ paracetamol; Acetaminophen Glucuronide; Acetaminophen glucuronide; Adenosine; Adenosylcobalamin; 2-Oxoglutarate; D-alanine; L-alanine; L-alanyl-L-aspartate; L-alanyl-L-glutamine; L-alanyl-L-glutamate; L-alanylglycine; L-alanyl-L-histidine; L-alanyl-L-leucine; L-alanyl-L-threonine; Allantoin; 4-Hydroxyalprazolam; 4-Hydroxyalprazolam Glucuronide; Alpha-Hydroxyalprazolam; Alpha-Hydroxyalprazolam Glucuronide; Desmethylalfentanil (AM14); Desmethylalfentanil Glucuronide (AM14 Glucuronide); AM1c (cyclosporine); AM1c-glucuronide (cyclosporine); N-(4-Hydroxyphenyl)Propanamide (AM5); N-(4-Hydroxyphenyl)Propanamide Glucuronide (AM5 Glucuronide); Desmethylnoralfentanil (AM6); Desmethylnoralfentanil Glucuronide (AM6 Glucuronide); Amiodarone; Carboxylamiodarone (M12); Carboxylamiodarone Glucuronide (M19); Amiodarone Glucuronide (M16); 4-Aminobenzoylglycine; 4-Aminobenzoylglycine Glucuronide; Oxidation Product Of M3 M6; Amantadine M6 Glucuronide; 7-Amino Nitrozepam; L-arabinose; Arbutin; L-arginine; L-asparagine; arsenite; arsenate; L-aspartate; atorvastatin-acid; atorvastatin-acyl-glucuronide / G2; atorvastatin-ether-glucuronide -G1; atorvastatin-lactone; atorvastatin-lactone-ether-glucuronide / G3; (Bis-(P-Hydroxyphenyl)-Pyridyl-2-Methane; Bis-(P-Hydroxy-Phenyl)-Pyridyl-2-Methane Glucuronide; BILR 355; BILR M10; BILR M12.

Boundary reactions, extracellular space, both ways: BILR M14; BILR M15; BILR M16; BILR M7; Bosentan; Bosentan Glucuronide; Biotin; butanesulfonate; benzoate; Benzoic Acid Glucuronide; Benzamide; calcium(2+); S-carboxy ibuprofen; S-carboxy ibuprofen glucuronide; Cob(I)alamin; Cob(II)alamin; Carbamazepine; Carbamazepine Glucuronide; Cadmium; CD6168; CD6168 Glucuronide; cellobiose; L-cysteinylglycine; Chloramphenicol; Chloramphenicol 3-Glucuronide; Choline; Cholate; Citrate; Chloride; Celecoxib; Carboxycelecoxib; Carboxycelecoxib Glucuronide; Celecoxib Glucuronide; Clopidogrel Carboxylic Acid; Clopidogrel Acyl-Beta-D-Glucuronide; Carbon dioxide; Co2+; L-Carnitine; cerivastatin-M1; cerivastatin-M23; cytosine; crotonobetaine; Cu2+; cerivastatin-M1-glucuronide; cerivastatin-M23-glucuronide; Cyanate; Cytidine; Clonazepam; Deaminated Amiodarone (M5); Deaminated Amiodarone Glucuronide (M14); 2-deoxyadenosine; Diclofenac; Diclofenac Acyl Glucuronide; deoxycholic acid; Deoxycytidine; Di-N-Desethylamiodarone (DDEA); Di-N-Desethylamiodarone Glucuronide Conjugate (DDEA_Glc); Desmethylastemizole; Desmethylastemozole Glucuronide; Gemcitabine; 2,2-Difluorodeoxyuridine; glycochenodeoxycholate; Deoxyguanosine; 5,6-Dihydro-5-fluorouracil; 2,3-dihydroxicinnamic acid; 3-(2,3-Dihydroxyphenyl)propanoate; Digoxin; Digoxin 16-Glucuronide; Deoxyinosine; Deleobuvir; Deleobuvir Glucuronide; Dimethylamine; Dimethyl sulfide; Dimethyl sulfoxide; 5-O-Desmethyl Donepezil; 6-O-Desmethyldonepezil; Donepezil Metabolite M11; Donepezil Metabolite M12; Donepezil Metabolite M13; Donepezil Metabolite M14; Donepezil Metabolite M9; Etravarine Dihydroxylated (M4, M5, M6); Etravarine Dihydroxylated Glucuronide; Dihydroxyvoriconazole; Dihydroxyvoriconazole Glucuronide; Dopamine; 2-deoxy-D-ribose; Deoxyuridine; Dextrorphan; Dextrorphan O-Glucuronide; Efavirenz; Efavirenz Glucuronide; Eltrombopag; Eltrombopag Glucuronide (M2); Eltrombopag M3 (Glucuronide Conjugate); Eltrombopag M4 (Glucuronide Conjugate); Estradiol c; 17beta-estradiol 3-glucosiduronic acid; Estriol c; 16-Glucuronide-estriol; Estrone cytosol; estrone 3-glucosiduronic acid; Ethanolamine; ethanesulfonate; Ethanol; Ezetimibe; Ezetimibe Glucuronide; formaldehyde; 5-Fluorocytosine; Fe2+; Fe3+; Ferrichrome; Folate; Formate; D-Fructose; D-Fructuronate; L-Fucose 1-phosphate; Fumarate; fluvastatin; fluvstatin-glucuronide; des-isopropyl-dihydro-fluvastatin-tetranor; des-isopropyl-dihydro-fluvastatin-tetranor-glucuronide; D-Glucose 6-phosphate; D-Galactose; D-Galactarate; D-Galactonate; galactitol; D-Galacturonate; D-Glucosamine; gamma-butyrobetaine; glycocholate; glucuronide-conjugate of 3-methoxy-acetaminophen; D-glucose; D-gluconate; D-glucarate(2-); D-glucuronate; L-glutamine; Galantamine; Galantamine Glucuronide; L-glutamate; Glycine; Glycyl-L-asparagine; Glycyl-L-aspartate; glycine betaine; Glycerol; Glycerol 3-phosphate; glycolate; Gly-Cys; Glycyl-L-glutamine; Glycyl-L-glutamate.

Boundary reactions, extracellular space, both ways: Glycylleucine; Glycyl-L-methionine; Glycylphenylalanine; Glycylproline; Glycyl-L-tyrosine; Gemfibrozil; Gemfibrozil 1-O-Beta-Glucuronide; Gemfibrozil M1 (4-Ring Hydroxylated Metabolite); Gemfibrozil M2 (Benzyl Alcohol Metabolite); Gemfibrozil M3 (Benzoic Acid Metabolite); M3 Glucuronide; M2 Glucuronide; M1 Glucuronide; Guanosine; glucuronide-thiomethyl-acetaminophen conjugate; proton; Hydrogen; Water; Hexadecanoate (n-C16:0); hexanesulfonate; Hg2+; L-histidine; Hesperetin; Hesperetin 3,7-Diglucuronide; Hesperetin 3-O-Glucuronide (Aglycone Of Hesperidin); Hesperetin 3-O-Sulfate; Hesperetin 3-O-Glucuronide 7-Sulfate; Hesperetin 7-O-Glucuronide (Aglycone Of Hesperidin); Hesperetin 7-O-Sulfate; Hesperetin 7-O-Glucuronide 3-Sulfate; Hypoxanthine; ibuprofen-S; ibuprofen acyl glucuronide; L-Idonate; L-isoleucine; Indomethacin; Indomethacin Glucuronide; indole-3-acetate; Indole; Inosine; Indinavir; Indanyl Glucuronide M1; Isethionic acid; Isoniazid; Isosorbide 5-Mononitrate; Isosorbide 5-Mononitrate 2-Beta-D-Glucuronide; potassium; Ketoprofen (2-(3-Benzoylphenyl)Propionic Acid); Ketoprofen Glucuronide; D-lactate; L-lactate; Lactulose; Lactose; L-leucine; Losartan-E3174/ losartan-M6; Losartan; Losartan-N1-glucuronide; Losartan-M4 (glucuronide derivative); Losartan-N2-glucuronide / Losartan-M7; L-lysine; L-malate; Maltose; Maltohexaose; maltotriose; D-Mannose; D-Mannose 6-phosphate; mannotriose (beta-1,4); Midazolam; Midazolam Glucuronide; Midazolam-Glucuronide; Melibiose; methanol; D-Methionine; L-methionine; L-methionyl-L-alanine; L-methionine-R-sulfoxide; L-Methionine Sulfoxide; magnesium; Misonidazole; Misonidazole Glucuronide; Mn2+; D-Mannitol; 3-(n-Morpholino)Propanesulfonic Acid; Menaquinone 7; Menaquinone 8; Morphine; Morphine 3-Glucuronide; Morphine 6-Glucuronide; methanesulfonate; Metronidazole; Metronidazole Beta-D-Glucuronide; Sodium; Nicotinate; Nicotinamide; Nitrosochloramphenicol; Ammonium; NMN; Nitrite; Nitrate; Nisoldipine (M5); Nisoldipine (M5) Glucuronide; Norverapamil; Norverapamil Glucuronide; Nitrazepam, Benzalin, Neozepam; O2; octadecanoate (n-C18:0); O-Desmethylepigalantamine; O-Desmethylepigalantamine Glucuronide; O-Desmethylgalantamine; O-Desmethylgalantamine Glucuronide; Etravarine Monohydroxylated (M1, M2, M3); Etravarine Monohydroxylated Glucuronide (M7); P-Hydroxyphenobarbital; Phenobarbital O-Glucuronide; Ornithine; oxalate(2-); phenylacetate; Lead; p-Cresol; L-phenylalanine; Protoheme; p-hydroxyphenylpropionic acid; 3-(3-Hydroxyphenyl)Propionate Glucuronide; Phenacetin Glucuronide; hydrogenphosphate; Pimelate; (R)-Pantothenate; Propionate; Diphosphate; Phenylpropanoate; L-proline; Probenecid; Probenecid Acyl Beta-D-Glucuronide; Prontosil; Prontosil Glucuronide; Propranolol; Propranolol Glucuronide; Paroxetine Mi; Paroxetine Mii; Paroxetine Mii Glucuronide; Paroxetine Mi Glucuronide; Putrescine; pitavastatin; pitavastatin-glucuronide; pravastatin; pravastatin glucuronide; Pyridoxamine; Pyridoxal; Pyridoxine; R406.

Boundary reactions, extracellular space, both ways: Lactam N-Glucuronide Of R406; R529; Glucuronide R529; R788 (Fostamatinib); Regorafenib; regorafenib-N-ß-glucuronide; Repaglinide; Repaglinide Acyl-Beta-D-Glucuronide; D-ribose; Riboflavin; L-Rhamnose; SKF 104557 (N-Despropyl Ropinirole); SKF 104557 Carbamyl Glucuronide; SKF 96990; SKF 96990 Glucuronide; Hydroxy Ropinirole; SKF 89124 Glucuronide; rosuvastatin; rosuvastatin-glucuronide; Salicin; Sb-611855 (Intermediate Of M3); Sb_Y (Intermediate Of M4); D-glucitol; SCH 488128; SCH 57871; SCH 57871 Glucuronide; selenate; selenite; D-serine; L-serine; Nw 1689 (N-Dealkylated Safinamide); Nw 1689 Acyl Glucuronide; Sulfathiazole; Sulfathiazole Glucuronide; Siroheme; simvastatin-acyl-glucuronide; 2-Sulfamoylacetylphenol; 2-Sulfamoylacetylphenol Glucuronide; simvastatin dihydroxy acid form; SN-38; SN38 glucuronide; sulfate; Spermidine; Sulfinpyrazone; Sulfinpyrazone Glucuronide; Sulfinpyrazone Sulfone; Sulfinpyrazone Sulfone Glucuronide; Sitagliptin; Sitagliptin M3 (Ether Glucuronide Conjugate Of A Hydroxylated Derivative); Sitagliptin M4 (N-Carbomyl Glucuronide Conjugate); Stachyose; Succinate; Sucrose; sulfoacetate; D-Tagaturonate; N-(2-Methyl-3-Chlorophenyl)-Anthranilic Acid; Taurine; taurocholate; taurochenodeoxycholate; Taurodeoxycholic acid; Troglitazone; Troglitazone Glucuronide; 5,6,7,8-Tetrahydrofolate; Thiamin; L-threonine; thiomethyl-sulphoxide-conjugate-acetaminophen; Thymidine; Tolfenamic Acid; Tolfenamic Acid 1A; Tolfenamic Acid 1B; Tolfenamic Acid 1X; Tolfenamic Acid 2; Tolfenamic Acid 2A; Tolfenamic Acid 3; Tolfenamic Acid 4; N-(2-Hydroxymethyl-3-Chlorophenyl)-Anthranilic Acid; N-(2-Hydroxymethyl-3-Chloro-4-Hydroxyphenyl)-Anthranilic Acid; N-(2-Formyl-3-Chlorophenyl) Anthranilic Acid; N-(2-Methyl-3- Chloro-4-Hydroxyphenyl)-Anthranilic Acid; Tolfenamic Acid M4A; N-(2-Methyl-3-Chloro-5-Hydroxyphenyl)-Anthranilic Acid; Tolfenamic Acid M5A; Tolfenamic Acid M5B; N-(2-Carboxy-3-Chlorophenyl)-Anthranilic Acid; N-(2-Methyl-3-Chloro-4-Metoxyphenyl)-Anthranilic Acid; Telmisartan; Telmisartan Glucuronide; trimethylamine; thiomethyl-conjugate-acetaminophen; Trimethylamine N-oxide; Tolcapone; Tolcapone N-Acetyl Amino Metabolite; Tolcapone N-Acetyl Amino Glucuronide; Tolcapone Amine Derivative; Tolcapone Amine Glucuronide; Tolcapone 3-Beta-D-Glucuronide; Tempol 1-O-Glucuronide And 4-O-Glucoside; Tempol 4-O-Glucoside; Tempol 4-O-Glucuronide; Tempol Hydroxylamine; Trehalose; L-tryptophan; thiomethyl-sulphoxide-acetaminophen-glucuronide; thiosulfate(2-); tetradecanoate (n-C14:0); L-tyrosine; uracil; Uridine; L-valine; Xanthine; xanthosine; aldehydo-D-xylose; Zinc.